Alternate Carbon, Ascorbate and Aldarate Metabolism in Pseudomonas putida KT2440
Subsystem of modelManoli (SBGlab/Plastic_degradation_FLYCOP_II), a genome-scale metabolic model of Pseudomonas putida KT2440. It holds 5 reactions and 5 genes.
The model file names no subsystems; reactions are grouped by the subsystem or pathway that their identifiers have in BiGG, VMH, KEGG or MetaCyc, so a group may be only a fragment of its pathway.

reaction | equation | compartment | EC | gene rule | PMID
5DH4DGLCD: 5 dehydro 4 deoxyglucarate dehydratase decarboxylating | H + 5 Dehydro 4 deoxy D glucarate -> H2O + 2 5 Dioxopentanoate + CO2 | cytosol | - | PP_3599 | -
DOPDH: ketoglutarate semialdehyde dehydrogenase | H2O + NADP+ + 2 5 Dioxopentanoate <-> 2 H + Nicotinamide adenine dinucleotide phosphate reduced + 2_Oxoglutarate | cytosol | - | PP_3602 or PP_1256 | -
DKGLCNR3: 2 5 diketo D gluconate reductase | H + Nicotinamide adenine dinucleotide phosphate reduced + 2 5 diketo D gluconate -> NADP+ + 2 Dehydro D gluconate | cytosol | - | PP_2368 | -
GALURDH: galacturonate dehydrogenase | H2O + NAD+ + D_Galacturonate <-> 2 H + Nicotinamide adenine dinucleotide reduced + D_Galactarate | cytosol | - | PP_1171 | -
GLCURDH: glucoronate dehydrogenase | H2O + NAD+ + D_Glucuronate <-> 2 H + Nicotinamide adenine dinucleotide reduced + D_Glucarate | cytosol | - | PP_1171 | -